Nostoc-punctiforme (paromita98/RECONSTRUCTION-OF-GENOME-SCALE-METABOLIC-MODEL): (4Z,7Z,10Z,13Z,16Z)-docosapentaenoate biosynthesis (6-desaturase)
Organism: Nostoc punctiforme
41 reactions.

reaction | equation | compartment | EC | gene rule | PMID
Succinyl-CoA:acetyl-CoA C-acyltransferase | CoA + 3-Oxoadipyl-CoA => Acetyl-CoA + Succinyl-CoA | cytosol | 2.3.1.16 | - | -
acetyl-CoA:propanoyl-CoA 2-C-acetyltransferase | Acetyl-CoA + Propionyl-CoA <=> CoA + 2-Methylacetoacetyl-CoA | cytosol | 2.3.1.16 | - | -
butanoyl-CoA:acetyl-CoA C-butanoyltransferase | Acetyl-CoA + Butyryl-CoA <=> CoA + 3-Oxohexanoyl-CoA | cytosol | 2.3.1.16 | - | -
Octanoyl-CoA:acetyl-CoA C-acyltransferase | Acetyl-CoA + Octanoyl-CoA <=> CoA + 3-Oxodecanoyl-CoA | cytosol | 2.3.1.16 | - | -
myristoyl-CoA:acetylCoA C-myristoyltransferase | Acetyl-CoA + Myristoyl-CoA <=> CoA + 3-Oxopalmitoyl-CoA | cytosol | 2.3.1.16 | - | -
Decanoyl-CoA:acetyl-CoA C-acyltransferase | Acetyl-CoA + Decanoyl-CoA <=> CoA + 3-Oxododecanoyl-CoA | cytosol | 2.3.1.16 | - | -
Hexanoyl-CoA:acetyl-CoA C-acyltransferase | Acetyl-CoA + Hexanoyl-CoA <=> CoA + 3-Oxooctanoyl-CoA | cytosol | 2.3.1.16 | - | -
rxn03796 | CoA + Benzoyl acetyl-CoA <=> H+ + Acetyl-CoA + Benzoyl-CoA | cytosol | 2.3.1.16 | - | -
Acyl-CoA:acetyl-CoA C-acyltransferase | Acetyl-CoA + Acyl-CoA <=> CoA + 3-Oxoacyl-CoA | cytosol | 2.3.1.16 | - | -
Lauroyl-CoA:acetyl-CoA C-acyltransferase | Acetyl-CoA + Lauroyl-CoA <=> CoA + 3-Oxotetradecanoyl-CoA | cytosol | 2.3.1.16 | - | -
rxn07681 | Acetyl-CoA + OPC6-CoA <=> CoA + 3-Oxo-OPC8-CoA | cytosol | 2.3.1.16 | - | -
rxn07685 | Acetyl-CoA + OPC4-CoA <=> CoA + 3-Oxo-OPC6-CoA | cytosol | 2.3.1.16 | - | -
rxn07689 | Acetyl-CoA + (+)-7-Isojasmonic acid CoA <=> CoA + 3-Oxo-OPC4-CoA | cytosol | 2.3.1.16 | - | -
rxn07727 | Acetyl-CoA + (4Z,7Z,10Z,13Z,16Z,19Z)-Docosahexaenoyl-CoA <=> CoA + (6Z,9Z,12Z,15Z,18Z,21Z)-3-Oxotetracosahexa-6,9,12,15,18,21-enoyl-CoA | cytosol | 2.3.1.16 | - | -
rxn07743 | Acetyl-CoA + (4Z,7Z,10Z,13Z,16Z)-Docosapentaenoyl-CoA <=> CoA + (6Z,9Z,12Z,15Z,18Z)-3-Oxotetracosapenta-6,9,12,15,18-enoyl-CoA | cytosol | 2.3.1.16 | - | -
7-methyl-3-oxo-6-octenoyl-CoA:acetyl-CoA C-acyltransferase | CoA + 7-Methyl-3-oxo-6-octenoyl-CoA <=> Acetyl-CoA + 5-Methylhex-4-enoyl-CoA | cytosol | 2.3.1.16 | - | -
3-methylcrotonyl-CoA:acetyl-CoA C-acyltransferase | CoA + 5-Methyl-3-oxo-4-hexenoyl-CoA <=> H+ + Acetyl-CoA + Dimethylacryloyl-CoA | cytosol | 2.3.1.16 | - | -
3-Hydroxyisopentyl-CoA hydro-lyase | 3-Hydroxyisovaleryl-CoA <=> H2O + H+ + Dimethylacryloyl-CoA | cytosol | 4.2.1.17 | - | -
3-Hydroxypropionyl-CoA hydro-lyase | 3-Hydroxypropanoyl-CoA <=> H2O + Acrylyl-CoA | cytosol | 4.2.1.116 | - | -
(S)-3-Hydroxydodecanoyl-CoA hydro-lyase | (S)-3-Hydroxydodecanoyl-CoA <=> H2O + (2E)-Dodecenoyl-CoA | cytosol | 4.2.1.17 | - | -
(2S,3S)-3-Hydroxy-2-methylbutanoyl-CoA hydro-liase | 2-methyl-3-hydroxy-butyryl-CoA <=> H2O + Tiglyl-CoA | cytosol | 4.2.1.17 | - | -
Enoyl-CoA-hydratase-1 | H2O + H+ + Tiglyl-CoA <=> 3-Hydroxy-2-methyl-butyryl-CoA | cytosol | 4.2.1.17 | - | -
(S)-3-Hydroxyisobutyryl-CoA hydro-lyase | H2O + Methacrylyl-CoA <=> (S)-3-Hydroxyisobutyryl-CoA | cytosol | 4.2.1.17 | - | -
(S)-3-Hydroxyhexadecanoyl-CoA hydro-lyase | (S)-3-Hydroxyhexadecanoyl-CoA <=> H2O + (2E)-Hexadecenoyl-CoA | cytosol | 4.2.1.17 | - | -
(S)-3-Hydroxytetradecanoyl-CoA hydro-lyase | (S)-3-Hydroxytetradecanoyl-CoA <=> H2O + (2E)-Tetradecenoyl-CoA | cytosol | 4.2.1.17 | - | -
(S)-Hydroxydecanoyl-CoA hydro-lyase | (S)-Hydroxydecanoyl-CoA <=> H2O + (2E)-Decenoyl-CoA | cytosol | 4.2.1.17 | - | -
(S)-Hydroxyoctanoyl-CoA hydro-lyase | (S)-Hydroxyoctanoyl-CoA <=> H2O + (2E)-Octenoyl-CoA | cytosol | 4.2.1.17 | - | -
(S)-Hydroxyhexanoyl-CoA hydro-lyase | (S)-Hydroxyhexanoyl-CoA <=> H2O + (2E)-Hexenoyl-CoA | cytosol | 4.2.1.17 | - | -
acetyl-CoA C-acyltransferase, putative / 3-ketoacyl-CoA thiolase, putative | CoA + 3alpha,7alpha-Dihydroxy-5beta-24-oxocholestanoyl-CoA => Propionyl-CoA + Chenodeoxyglycocholoyl-CoA | cytosol | 2.3.1.16 | - | -
cis-2-Methyl-5-isopropylhexa-2,5-dienoyl-CoA hydro-lyase | H2O + cis-2-Methyl-5-isopropylhexa-2,5-dienoyl-CoA <=> 3-Hydroxy-2,6-dimethyl-5-methylene-heptanoyl-CoA | cytosol | 4.2.1.17 | - | -
trans-2-Methyl-5-isopropylhexa-2,5-dienoyl-CoA hydro-lyase | H2O + trans-2-Methyl-5-isopropylhexa-2,5-dienoyl-CoA <=> 3-Hydroxy-2,6-dimethyl-5-methylene-heptanoyl-CoA | cytosol | 4.2.1.17 | - | -
(3S)-3-hydroxyacyl-CoA hydro-lyase | H2O + 5-Carboxy-2-pentenoyl-CoA <=> H+ + (3S)-3-Hydroxyadipyl-CoA | cytosol | 4.2.1.17 | - | -
(3S)-3-Hydroxyacyl-CoA hydro-lyase | (S)-3-Hydroxyacyl-CoA <=> H2O + trans-2-Enoyl-CoA | cytosol | 4.2.1.17 | - | -
(3R)-3-Hydroxyacyl-CoA hydro-lyase | (R)-3-Hydroxyacyl-CoA <=> H2O + cis-2,3-Dehydroacyl-CoA | cytosol | 4.2.1.17 | - | -
rxn07679 | 3-Hydroxy-OPC8-CoA <=> H2O + trans-2-Enoyl-OPC8-CoA | cytosol | 4.2.1.17 | - | -
rxn07683 | 3-Hydroxy-OPC6-CoA <=> H2O + trans-2-Enoyl-OPC6-CoA | cytosol | 4.2.1.17 | - | -
rxn07687 | 3-Hydroxy-OPC4-CoA <=> H2O + trans-2-Enoyl-OPC4-CoA | cytosol | 4.2.1.17 | - | -
3-hydroxy-5-methylhex-4-enoyl-CoA hydro-lyase | H2O + (2E)-5-Methylhexa-2,4-dienoyl-CoA <=> 3-Hydroxy-5-methylhex-4-enoyl-CoA | cytosol | 4.2.1.17 | - | -
3-hydroxyacyl-CoA dehydratase (3-hydroxyoctadecanoyl-CoA) | (S)-3-Hydroxyoctadecanoyl-CoA <=> H2O + (2E)-Octadecenoyl-CoA | cytosol | 4.2.1.17 | - | -
3-ketoacyl-CoA thiolase | CoA + 3-Oxostearoyl-CoA => H+ + Acetyl-CoA + Palmitoyl-CoA | cytosol | 2.3.1.16 | - | -
Enoyl-CoA hydratase | H2O + H+ + Methacrylyl-CoA <=> 3-Hydroxyisobutyryl-CoA | cytosol | 4.2.1.17 | - | -